Arabidopsis_thaliana_SEED_model (SysBioInra/RBApy): Vitamin B6 metabolism
Organism: Arabidopsis thaliana
14 reactions and 3 genes.
The model file names no subsystems; reactions are grouped by the subsystem or pathway that their identifiers have in BiGG, VMH, KEGG or MetaCyc, so a group may be only a fragment of its pathway.

1. Pyridoxine:NADP+ 4-oxidoreductase (rxn01249_c0), EC 1.1.1.65
   NADP + Pyridoxol <=> NADPH + H+ + Pyridoxal  (cytosol_0)
   Genes: PLR1

2. pyridoxal-5'-phosphate phosphohydrolase (rxn00123_c0), EC 3.1.3.74
   H2O + Pyridoxal phosphate <=> Phosphate + Pyridoxal  (cytosol_0)
   Genes: unknown gene

3. ATP:pyridoxal 5'-phosphotransferase (rxn00124_c0), EC 2.7.1.35
   ATP + Pyridoxal => ADP + Pyridoxal phosphate + H+  (cytosol_0)
   Genes: SOS4

4. Pyridoxamine:pyruvate aminotransferase (rxn01253_c0), EC 2.6.1.30
   Pyruvate + PM <=> L-Alanine + Pyridoxal  (cytosol_0)
   Genes: unknown gene

5. Pyridoxine:NADP+ 4-oxidoreductase (rxn01249_d0), EC 1.1.1.65
   NADP + Pyridoxol <=> NADPH + H+ + Pyridoxal  (stroma_0)
   Genes: PLR1

6. ATP:pyridoxal 5'-phosphotransferase (rxn00124_d0), EC 2.7.1.35
   ATP + Pyridoxal => ADP + Pyridoxal phosphate + H+  (stroma_0)
   Genes: SOS4

7. ATP pyridoxine 5 phosphotransferase (rxn01396_c0), EC 2.7.1.-, 2.7.1.35
   ATP + Pyridoxol => ADP + H+ + Pyridoxine phosphate  (cytosol_0)
   Genes: SOS4

8. Pyridoxine 5-phosphate:oxygen oxidoreductase (deaminating) (rxn00209_c0), EC 1.4.3.5
   O2 + Pyridoxine phosphate => Pyridoxal phosphate + H2O2  (cytosol_0)
   Genes: PPOX

9. ATP pyridoxine 5 phosphotransferase d0 (rxn01396_d0), EC 2.7.1.-, 2.7.1.35
   ATP + Pyridoxol => ADP + H+ + Pyridoxine phosphate  (stroma_0)
   Genes: SOS4

10. Pyridoxine 5-phosphate:oxygen oxidoreductase (deaminating) (rxn00209_d0), EC 1.4.3.5
   O2 + Pyridoxine phosphate => Pyridoxal phosphate + H2O2  (stroma_0)
   Genes: PPOX

11. ATP:pyridoxal 5'-phosphotransferase (rxn01807_c0), EC 2.7.1.35
   ATP + PM => ADP + H+ + Pyridoxamine phosphate  (cytosol_0)
   Genes: SOS4

12. Pyridoxamine-5'-phosphate:oxygen oxidoreductase (deaminating) (rxn00208_c0), EC 1.4.3.5
   H2O + O2 + Pyridoxamine phosphate => NH3 + Pyridoxal phosphate + H2O2  (cytosol_0)
   Genes: PPOX

13. ATP:pyridoxal 5'-phosphotransferase (rxn01807_d0), EC 2.7.1.35
   ATP + PM => ADP + H+ + Pyridoxamine phosphate  (stroma_0)
   Genes: SOS4

14. Pyridoxamine-5'-phosphate:oxygen oxidoreductase (deaminating) (rxn00208_d0), EC 1.4.3.5
   H2O + O2 + Pyridoxamine phosphate => NH3 + Pyridoxal phosphate + H2O2  (stroma_0)
   Genes: PPOX

Genes: SOS4, PPOX, PLR1